KBase model GCF_001021065.1: Inorganic Ion Transport and Metabolism
Organism: Corynebacterium uterequi
7 reactions and 12 genes.
The model file names no subsystems; reactions are grouped by the subsystem or pathway that their identifiers have in BiGG, VMH, KEGG or MetaCyc, so a group may be only a fragment of its pathway.

- H+ [extracellular space] + Nitrite [extracellular space] ⇌ H+ [cytosol] + Nitrite [cytosol]. nitrite transport in via proton symport, reversible, encoded by CUTER_RS01740.
- H2O [cytosol] + ATP [cytosol] + Cd2+ [cytosol] → ADP [cytosol] + Phosphate [cytosol] + H+ [cytosol] + Cd2+ [extracellular space]. Cadmium-translocating P-type ATPase (EC 3.6.3.3, 3.6.3.46, 3.A.3.-.-), encoded by CUTER_RS10600 and CUTER_RS02810.
- H2O [cytosol] + ATP [cytosol] + Phosphate [extracellular space] ⇌ ADP [cytosol] + 2 Phosphate [cytosol] + H+ [cytosol]. phosphate-transporting ATPase (EC 3.6.3.27, 3.A.1.7.-, 7.3.2.1), encoded by CUTER_RS09010 and CUTER_RS09020 and CUTER_RS09015 and CUTER_RS09005.
- H2O [cytosol] + ATP [cytosol] + Zn2+ [extracellular space] → ADP [cytosol] + Phosphate [cytosol] + Zn2+ [cytosol] + H+ [cytosol]. zinc transport via ABC system (EC 3.A.1.15.-, 7.2.2.s), encoded by CUTER_RS09180 and CUTER_RS10315 and CUTER_RS09190 and CUTER_RS09185.
- H2O [cytosol] + ATP [cytosol] + Sulfate [extracellular space] → ADP [cytosol] + Phosphate [cytosol] + Sulfate [cytosol] + H+ [cytosol]. sulfate-transporting ATPase (EC 3.6.3.25), encoded by CUTER_RS09795.
- H2O [cytosol] + ATP [cytosol] + fe3 [extracellular space] → ADP [cytosol] + Phosphate [cytosol] + H+ [cytosol] + fe3 [cytosol]. ATP phosphohydrolase (ferric-ion-transporting) (EC 3.6.3.30, 7.2.2.e), no gene assigned.
- H2O [cytosol] + ATP [cytosol] + Hg2+ [cytosol] → ADP [cytosol] + Phosphate [cytosol] + H+ [cytosol] + Hg2+ [extracellular space]. Mercury (Hg+2) ABC transporter, encoded by CUTER_RS10600 and CUTER_RS02810.